One subsystem of Citrus_clementina_SEED_model (dengxiao01/model_contorl), a genome-scale metabolic model of Citrus x clementina: 32 reactions and 18 genes.
The model file names no subsystems; reactions are grouped by the subsystem or pathway that their identifiers have in BiGG, VMH, KEGG or MetaCyc, so a group may be only a fragment of its pathway.

1. 4 Hydroxycinnamyl aldehyde NADP plus oxidoreductase CoA hydroxycinnamoylating, EC 1.2.1.44
   NADPH + H+ + 4-Coumaroyl-CoA <-> NADP + CoA + p-Coumaraldehyde  (cytosol_0)
   Genes: Ciclev10026012m or Ciclev10026007m

2. 4-Coumaryl alcohol:NADP+ oxidoreductase, EC 1.1.1.195
   NADPH + H+ + p-Coumaraldehyde <-> NADP + p-Coumaryl alcohol  (cytosol_0)
   Genes: Ciclev10025755m or Ciclev10020847m or Ciclev10026185m or Ciclev10025939m or Ciclev10028651m or Ciclev10025933m

3. Caffeate CoA ligase AMP forming, EC 6.2.1.12
   ATP + CoA + Caffeate -> PPi + AMP + H+ + Caffeoyl-CoA  (cytosol_0)
   Genes: Ciclev10025280m or Ciclev10007733m or Ciclev10019532m

4. Caffeoyl CoA quinate O 3 4 dihydroxycinnamoyltransferase, EC 2.3.1.133, 2.3.1.99, 3.1.2.-
   Quinate + Caffeoyl-CoA -> CoA + Chlorogenate  (cytosol_0)
   Genes: unknown gene

5. RXN-2621, EC 3.1.2.-
   Caffeoyl-CoA + Shikimate -> CoA + (3R,4R,5R)-5-{[(2E)-3-(3,4-dihydroxyphenyl)prop-2-enoyl]oxy}-3,4-dihydroxycyclohex-1-ene-1-carboxylate  (cytosol_0)
   Genes: unknown gene

6. trans-Cinnamate:CoA ligase (AMP-forming), EC 6.2.1.-, 6.2.1.12
   ATP + CoA + (E)-Cinnamate -> PPi + AMP + H+ + Cinnamoyl-CoA  (cytosol_0)
   Genes: unknown gene

7. 4-Coumaroyl-CoA:shikimate O-(hydroxycinnamoyl)transferase, EC 2.3.1.133
   4-Coumaroyl-CoA + Shikimate -> CoA + 4-Coumaroylshikimate  (cytosol_0)
   Genes: unknown gene

8. RXN-2581, EC 1.14.13.36
   NADPH + O2 + H+ + 4-Coumaroylshikimate -> H2O + NADP + (3R,4R,5R)-5-{[(2E)-3-(3,4-dihydroxyphenyl)prop-2-enoyl]oxy}-3,4-dihydroxycyclohex-1-ene-1-carboxylate  (cytosol_0)
   Genes: Ciclev10000848m or Ciclev10011520m or Ciclev10019813m

9. coniferyl alcohol:NADP+ oxidoreductase, EC 1.1.1.194, 1.1.1.195
   NADP + Coniferol <-> NADPH + H+ + Ferulaldehyde  (cell_Wall_0)
   Genes: Ciclev10025755m or Ciclev10020847m or Ciclev10026185m or Ciclev10025939m or Ciclev10028651m or Ciclev10025933m

10. S Adenosyl L methionine 3 4 dihydroxy trans cinnamate 3 O methyltransferase, EC 2.1.1.68
   S-Adenosyl-L-methionine + Caffeate <-> S-Adenosyl-homocysteine + H+ + Ferulate  (cytosol_0)
   Genes: unknown gene

11. S Adenosyl L methionine 3 4 dihydroxy trans cinnamate 3 O methyltransferase, EC 2.1.1.68
   S-Adenosyl-L-methionine + 5-Hydroxyferulate <-> S-Adenosyl-homocysteine + H+ + Sinapate  (cytosol_0)
   Genes: unknown gene

12. S adenosyl L methionine 3 4 dihydroxy trans cinnamate 3 O methyltransferase, EC 2.1.1.68
   S-Adenosyl-L-methionine + 5-Hydroxyconiferaldehyde <-> S-Adenosyl-homocysteine + H+ + Sinapaldehyde  (cytosol_0)
   Genes: unknown gene

13. Sinapyl alcohol:NADP+ oxidoreductase, EC 1.1.1.195
   NADPH + H+ + Sinapaldehyde <-> NADP + Sinapyl alcohol  (cytosol_0)
   Genes: Ciclev10025755m or Ciclev10020847m or Ciclev10026185m or Ciclev10025939m or Ciclev10028651m or Ciclev10025933m

14. UDPglucose:coniferyl-alcohol 4'-beta-D-glucosyltransferase, EC 2.4.1.111
   UDP-glucose + Sinapyl alcohol <-> UDP + Syringin  (cytosol_0)
   Genes: unknown gene

15. sinapoyl aldehyde:NADP oxidoreductase, EC 1.2.1.68
   H2O + NADP + Sinapaldehyde <-> NADPH + 2 H+ + Sinapate  (cytosol_0)
   Genes: Ciclev10008077m or Ciclev10010514m

16. Ferulate:CoA ligase (AMP-forming), EC 6.2.1.12, 6.2.1.34
   ATP + CoA + Ferulate -> PPi + AMP + H+ + Feruloyl-CoA  (cytosol_0)
   Genes: Ciclev10025280m or Ciclev10007733m or Ciclev10019532m

17. Coniferyl aldehyde NADP plus oxidoreductase CoA feruloylating, EC 1.2.1.44
   NADP + CoA + Ferulaldehyde <-> NADPH + H+ + Feruloyl-CoA  (cytosol_0)
   Genes: Ciclev10026012m or Ciclev10026007m

18. rxn02554, EC 1.14.13.-
   NADPH + O2 + H+ + Ferulate -> H2O + NADP + 5-Hydroxyferulate  (cytosol_0)
   Genes: Ciclev10025382m or Ciclev10028122m

19. Coniferyl aldehyde:NAD oxidoreductase, EC 1.2.1.68
   H2O + NAD + Ferulaldehyde <-> NADH + 2 H+ + Ferulate  (cytosol_0)
   Genes: Ciclev10008077m or Ciclev10010514m

20. Coniferyl aldehyde:NADP oxidoreductase, EC 1.2.1.68
   H2O + NADP + Ferulaldehyde <-> NADPH + 2 H+ + Ferulate  (cytosol_0)
   Genes: Ciclev10008077m or Ciclev10010514m

21. rxn02554, EC 1.14.13.-
   NADPH + O2 + H+ + Ferulate -> H2O + NADP + 5-Hydroxyferulate  (endoplasmic_Reticulum_0)
   Genes: Ciclev10025382m or Ciclev10028122m

22. Sinapyl alcohol:NADP+ oxidoreductase, EC 1.1.1.195
   NADPH + H+ + Sinapaldehyde <-> NADP + Sinapyl alcohol  (cell_Wall_0)
   Genes: Ciclev10025755m or Ciclev10020847m or Ciclev10026185m or Ciclev10025939m or Ciclev10028651m or Ciclev10025933m

23. 4-Coumaryl alcohol:NADP+ oxidoreductase, EC 1.1.1.195
   NADPH + H+ + p-Coumaraldehyde <-> NADP + p-Coumaryl alcohol  (cell_Wall_0)
   Genes: Ciclev10025755m or Ciclev10020847m or Ciclev10026185m or Ciclev10025939m or Ciclev10028651m or Ciclev10025933m

24. trans 5 O 4 coumaroyl D quinate NADPH oxygen oxidoreductase 3 hydorxylating r0, EC 1.14.13.36
   NADPH + O2 + H+ + p-Coumaroyl quinic acid -> H2O + NADP + Chlorogenate  (endoplasmic_Reticulum_0)
   Genes: Ciclev10000848m or Ciclev10011520m or Ciclev10019813m

25. rxn04426, EC 1.14.13.-
   NADPH + O2 + H+ + Ferulaldehyde -> H2O + NADP + 5-Hydroxyconiferaldehyde  (endoplasmic_Reticulum_0)
   Genes: Ciclev10025382m or Ciclev10028122m

26. p-coumaroyl-CoA:quinate hydroxycinnamoyltransferase, EC 2.3.1.133
   4-Coumaroyl-CoA + Quinate -> CoA + p-Coumaroyl quinic acid  (cytosol_0)
   Genes: unknown gene

27. trans 5 O 4 coumaroyl D quinate NADPH oxygen oxidoreductase 3 hydorxylating, EC 1.14.13.36
   NADPH + O2 + H+ + p-Coumaroyl quinic acid -> H2O + NADP + Chlorogenate  (cytosol_0)
   Genes: Ciclev10000848m or Ciclev10011520m or Ciclev10019813m

28. RXN-2581, EC 1.14.13.36
   NADPH + O2 + H+ + 4-Coumaroylshikimate -> H2O + NADP + (3R,4R,5R)-5-{[(2E)-3-(3,4-dihydroxyphenyl)prop-2-enoyl]oxy}-3,4-dihydroxycyclohex-1-ene-1-carboxylate  (endoplasmic_Reticulum_0)
   Genes: Ciclev10000848m or Ciclev10011520m or Ciclev10019813m

29. coniferyl alcohol:NADP+ oxidoreductase, EC 1.1.1.194, 1.1.1.195
   NADP + Coniferol <-> NADPH + H+ + Ferulaldehyde  (cytosol_0)
   Genes: Ciclev10025755m or Ciclev10020847m or Ciclev10026185m or Ciclev10025939m or Ciclev10028651m or Ciclev10025933m

30. rxn04426, EC 1.14.13.-
   NADPH + O2 + H+ + Ferulaldehyde -> H2O + NADP + 5-Hydroxyconiferaldehyde  (cytosol_0)
   Genes: Ciclev10025382m or Ciclev10028122m

31. UDPglucose:coniferyl-alcohol 4'-beta-D-glucosyltransferase, EC 2.4.1.111
   UDP-glucose + Coniferol <-> UDP + Coniferin  (cytosol_0)
   Genes: unknown gene

32. Coniferin beta D glucosidase, EC 3.2.1.126
   H2O + Coniferin -> beta-D-Glucose + Coniferol  (cytosol_0)
   Genes: unknown gene

Genes: Ciclev10026012m, Ciclev10026007m, Ciclev10025280m, Ciclev10007733m, Ciclev10019532m, Ciclev10025755m, Ciclev10020847m, Ciclev10026185m, Ciclev10025939m, Ciclev10028651m, Ciclev10025933m, Ciclev10025382m, Ciclev10028122m, Ciclev10000848m, Ciclev10011520m, Ciclev10019813m, Ciclev10008077m, Ciclev10010514m

Subsystem: Phenylpropanoid biosynthesis